# Aminobenzoate degradation - Burkholderia thailandensis USAMRU Malaysia #20
KEGG pathway bthm00627
Organism: Burkholderia thailandensis USAMRU Malaysia #20 (Prokaryotes > Bacteria > Betaproteobacteria > Burkholderia)
The steps and any description are KEGG's general ones. This genome's genes are matched to them by orthology.
Only part of this genome's gene assignments is listed here.
Class: Metabolism > Xenobiotics biodegradation and metabolism

Anthranilate degradation, anthranilate => catechol (module M00637, complete in this genome):
1) Anthranilate => Catechol. Anthranilate + Oxygen + NADH + H+ <=> Catechol + Ammonia + CO2 + NAD+ (R00823, EC 1.14.12.1). Catalysed by anthranilate 1,2-dioxygenase large subunit: BTRA_5538; anthranilate 1,2-dioxygenase small subunit: BTRA_5539; anthranilate 1,2-dioxygenase ferredoxin component: ndoA (BTRA_5540); anthranilate 1,2-dioxygenase ferredoxin reductase component: BTRA_5541. Alternatively: Anthranilate + Oxygen + NADPH + H+ <=> Catechol + Ammonia + CO2 + NADP+ (R00825, EC 1.14.12.1). Catalysed by anthranilate 1,2-dioxygenase large subunit: BTRA_5538; anthranilate 1,2-dioxygenase small subunit: BTRA_5539; anthranilate 1,2-dioxygenase ferredoxin component: ndoA; anthranilate 1,2-dioxygenase ferredoxin reductase component: BTRA_5541.

Further reactions:
- Anthranilate => Anthraniloyl-CoA. ATP + Anthranilate + CoA <=> AMP + Diphosphate + Anthraniloyl-CoA (R00982, EC 6.2.1.32). Catalysed by 2-aminobenzoate-CoA ligase: BTRA_4608.
- Benzoyl phosphate => Benzoate. Benzoyl phosphate + H2O <=> Benzoate + Orthophosphate (R01421, EC 3.6.1.7). Catalysed by acylphosphatase: acyP (BTRA_4919).
- 4-Hydroxybenzaldehyde => 4-Hydroxybenzoate. 4-Hydroxybenzaldehyde + NAD+ + H2O <=> 4-Hydroxybenzoate + NADH + H+ (R01293, EC 1.2.1.28). Catalysed by benzaldehyde dehydrogenase (NAD): BTRA_3310.
- 4-Hydroxyphenylglyoxylate => 4-Hydroxybenzaldehyde. 4-Hydroxyphenylglyoxylate <=> 4-Hydroxybenzaldehyde + CO2 (R02672, EC 4.1.1.7). Catalysed by benzoylformate decarboxylase: mdlC (BTRA_3311).
- Links Ferulate and Feruloyl-CoA. Ferulate + CoA + ATP <=> Feruloyl-CoA + Products of ATP breakdown (R05744, EC 6.2.1.34). Catalysed by trans-feruloyl-CoA synthase: BTRA_588.
- alpha-Oxo-benzeneacetic acid => Benzaldehyde. alpha-Oxo-benzeneacetic acid <=> Benzaldehyde + CO2 (R01764, EC 4.1.1.7). Catalysed by benzoylformate decarboxylase: mdlC.
- Benzaldehyde => Benzoate. Benzaldehyde + NAD+ + H2O <=> Benzoate + NADH + H+ (R01419, EC 1.2.1.28). Catalysed by benzaldehyde dehydrogenase (NAD): BTRA_3310.
- Phenol => 4-Hydroxybenzoate. 4-Hydroxybenzoate <=> Phenol + CO2 (R01238, EC 4.1.1.61). Catalysed by flavin prenyltransferase: BTRA_964.
- Crotonoyl-CoA => (S)-3-Hydroxybutanoyl-CoA. (S)-3-Hydroxybutanoyl-CoA <=> Crotonoyl-CoA + H2O (R03026, EC 4.2.1.17). Catalysed by enoyl-CoA hydratase: BTRA_1000.
- Thiobenzamide => Thiobenzamide S-oxide. Thiobenzamide + Oxygen + NADPH + H+ <=> Thiobenzamide S-oxide + NADP+ + H2O (R07836, EC 1.14.13.-). Catalysed by monooxygenase: ethA (BTRA_5455).
- Thiobenzamide S-oxide => Thiobenzamide S,S-dioxide. Thiobenzamide S-oxide + NADPH + H+ + Oxygen <=> Thiobenzamide S,S-dioxide + NADP+ + H2O (R07837, EC 1.14.13.-). Catalysed by monooxygenase: ethA.
- Benzamide => Benzoate. Benzamide + H2O <=> Benzoate + Ammonia (R05590, EC 3.5.1.4). Catalysed by amidase: BTRA_2971, BTRA_3505, BTRA_4189, BTRA_4198, BTRA_5007, BTRA_5377, BTRA_712.

Modules complete in this genome:
- Anthranilate degradation, anthranilate => catechol (M00637)
